A KEGG organism pathway
Organism: Acinetobacter sp. C32I
Genes are placed on KEGG's reference pathway by orthology. The organism may not use every step.
Only part of this genome's gene assignments is listed here.

[Reactions]
  L-Asparaginyl-tRNA(Asn) => L-Aspartyl-tRNA(Asn). L-Asparaginyl-tRNA(Asn) + L-Glutamate + Orthophosphate + ADP <=> L-Aspartyl-tRNA(Asn) + L-Glutamine + ATP + H2O (R04212, EC 6.3.5.6). Catalysed by aspartyl-tRNA(Asn)/glutamyl-tRNA(Gln) amidotransferase subunit B: gatB (NDN13_18220).
  Glutaminyl-tRNA => L-Glutamyl-tRNA(Gln). Glutaminyl-tRNA + L-Glutamate + Orthophosphate + ADP <=> L-Glutamyl-tRNA(Gln) + L-Glutamine + ATP + H2O (R03905, EC 6.3.5.7). Catalysed by aspartyl-tRNA(Asn)/glutamyl-tRNA(Gln) amidotransferase subunit B: gatB.
  L-Lysine => L-Lysyl-tRNA. ATP + L-Lysine + tRNA(Lys) <=> AMP + Diphosphate + L-Lysyl-tRNA (R03658, EC 6.1.1.6). Catalysed by lysyl-tRNA synthetase, class II: lysS (NDN13_00440).
  L-Serine => L-Seryl-tRNA(Ser). ATP + L-Serine + tRNA(Ser) <=> AMP + Diphosphate + L-Seryl-tRNA(Ser) (R03662, EC 6.1.1.11). Catalysed by seryl-tRNA synthetase: serS (NDN13_18620).
  L-Tryptophan => L-Tryptophanyl-tRNA(Trp). ATP + L-Tryptophan + tRNA(Trp) <=> AMP + Diphosphate + L-Tryptophanyl-tRNA(Trp) (R03664, EC 6.1.1.2). Catalysed by tryptophanyl-tRNA synthetase: trpS (NDN13_18805).
  L-Glutamate => L-Glutamyl-tRNA(Glu). tRNA(Glu) + L-Glutamate + ATP <=> L-Glutamyl-tRNA(Glu) + Diphosphate + AMP (R05578, EC 6.1.1.17). Catalysed by glutamyl-tRNA synthetase: gltX (NDN13_13015).
  L-Serine => L-Seryl-tRNA(Sec). ATP + L-Serine + tRNA(Sec) <=> AMP + Diphosphate + L-Seryl-tRNA(Sec) (R08218, EC 6.1.1.11). Catalysed by seryl-tRNA synthetase: serS.

Name of this pathway: Aminoacyl-tRNA biosynthesis - Acinetobacter sp. C32I
KEGG pathway accx00970
Class: Genetic Information Processing > Translation
